Cardiolipin Biosynthesis CL(14:0/16:0/22:0/25:0) (SMP0199925, PW201618)

Organism: Homo sapiens
Category: Metabolic

Reactions among these elements
1. Dihydroxyacetone phosphate + NADH => Glycerol 3-phosphate + NAD; catalysed by Glycerol-3-phosphate dehydrogenase [NAD(+)], cytoplasmic (GPD1)
2. CDP-DG(14:0/16:0) + Glycerol 3-phosphate => PGP(14:0/16:0) + Cytidine monophosphate; catalysed by CDP-diacylglycerol--glycerol-3-phosphate 3-phosphatidyltransferase, mitochondrial
3. Tetradecanoyl-CoA  + Glycerol 3-phosphate => Coenzyme A + LysoPA(14:0/0:0); catalysed by Glycerol-3-phosphate acyltransferase (GPAM), glycerol-3-phosphate acyltransferase

Proteins
Glycerol-3-phosphate dehydrogenase [NAD(+)], cytoplasmic (GPD1, P21695); 1-Acyl-sn-glycerol-3-phosphate acyltransferase epsilon (AGPAT5, Q9NUQ2); Phosphatidate cytidylyltransferase 2 (CDS2, O95674); CDP-diacylglycerol--glycerol-3-phosphate 3-phosphatidyltransferase, mitochondrial (PGS1, Q32NB8); Phosphatidylglycerophosphatase and protein-tyrosine phosphatase 1 (PTPMT1, Q8WUK0); Cardiolipin synthase (CRLS1, Q9UJA2); Glycerol-3-phosphate acyltransferase

Genes in the diagram
GPAM

Metabolites
CDP-DG(14:0/16:0); CDP-DG(22:0/25:0); Coenzyme A; Cytidine monophosphate; Cytidine triphosphate; Dihydroxyacetone phosphate; Glycerol 3-phosphate; Hydrogen Ion; LysoPA(14:0/0:0); NAD; NADH; PA(14:0/16:0); PG(16:0/16:0); PGP(14:0/16:0); Phosphate; Pyrophosphate; Tetradecanoyl-CoA ; Water

Description
Cardiolipin (CL) is an important component of the inner mitochondrial membrane where it constitutes about 20% of the total lipid composition. It is essential for the optimal function of numerous enzymes that are involved in mitochondrial energy metabolism (Wikipedia). Cardiolipin biosynthesis occurs mainly in the mitochondria, but there also exists an alternative synthesis route for CDP-diacylglycerol that takes place in the endoplasmic reticulum. This second route may supplement this pathway. All membrane-localized enzymes are coloured dark green in the image. First, dihydroxyacetone phosphate (or glycerone phosphate) from glycolysis is used by the cytosolic enzyme glycerol-3-phosphate dehydrogenase [NAD(+)] to synthesize sn-glycerol 3-phosphate. Second, the mitochondrial outer membrane enzyme glycerol-3-phosphate acyltransferase esterifies an acyl-group to the sn-1 position of sn-glycerol 3-phosphate to form 1-acyl-sn-glycerol 3-phosphate (lysophosphatidic acid or LPA). Third, the enzyme 1-acyl-sn-glycerol-3-phosphate acyltransferase converts LPA into phosphatidic acid (PA or 1,2-diacyl-sn-glycerol 3-phosphate) by esterifying an acyl-group to the sn-2 position of the glycerol backbone. PA is then transferred to the inner mitochondrial membrane to continue cardiolipin synthesis. Fourth, magnesium-dependent phosphatidate cytidylyltransferase catalyzes the conversion of PA into CDP-diacylglycerol. Fifth, CDP-diacylglycerol--glycerol-3-phosphate 3-phosphatidyltransferase synthesizes phosphatidylglycerophosphate (PGP). Sixth, phosphatidylglycerophosphatase and protein-tyrosine phosphatase dephosphorylates PGP to form phosphatidylglycerol (PG). Last, cardiolipin synthase catalyzes the synthesis of cardiolipin by transferring a phosphatidyl group from a second CDP-diacylglycerol to PG. It requires a divalent metal cation cofactor.

References
PMID 16678169, PMID 21173190, PMID 22409430, PMID 16460752, PMID 24549054, PMID 7772607, PMID 14702039, PMID 17974005